Cardiolipin Biosynthesis CL(10:0/12:0/a-13:0/a-25:0) (SMP0176690, PW178382)

Organism: Homo sapiens
Category: Metabolic

Reactions among these elements:
1. Dihydroxyacetone phosphate + NADH => Glycerol 3-phosphate + NAD; catalyst: Glycerol-3-phosphate dehydrogenase [NAD(+)], cytoplasmic (GPD1)
2. Decanoyl-CoA + Glycerol 3-phosphate => Coenzyme A + LysoPA(10:0/0:0); catalyst: Glycerol-3-phosphate acyltransferase (GPAM), glycerol-3-phosphate acyltransferase
3. LysoPA(10:0/0:0) + Lauroyl-CoA => Coenzyme A + PA(10:0/12:0); catalyst: 1-Acyl-sn-glycerol-3-phosphate acyltransferase epsilon

Proteins:
Glycerol-3-phosphate dehydrogenase [NAD(+)], cytoplasmic (GPD1, P21695); 1-Acyl-sn-glycerol-3-phosphate acyltransferase epsilon (AGPAT5, Q9NUQ2); Phosphatidate cytidylyltransferase 2 (CDS2, O95674); CDP-diacylglycerol--glycerol-3-phosphate 3-phosphatidyltransferase, mitochondrial (PGS1, Q32NB8); Phosphatidylglycerophosphatase and protein-tyrosine phosphatase 1 (PTPMT1, Q8WUK0); Cardiolipin synthase (CRLS1, Q9UJA2); Glycerol-3-phosphate acyltransferase

Genes in the diagram:
GPAM

Metabolites:
CDP-DG(10:0/12:0); CDP-DG(a-13:0/a-25:0); Coenzyme A; Cytidine monophosphate; Cytidine triphosphate; Decanoyl-CoA; Dihydroxyacetone phosphate; Glycerol 3-phosphate; Hydrogen Ion; Lauroyl-CoA; LysoPA(10:0/0:0); NAD; NADH; PA(10:0/12:0); PG(16:0/16:0); PGP(10:0/12:0); Phosphate; Pyrophosphate; Water

Summary:
Cardiolipin (CL) is an important component of the inner mitochondrial membrane where it constitutes about 20% of the total lipid composition. It is essential for the optimal function of numerous enzymes that are involved in mitochondrial energy metabolism (Wikipedia). Cardiolipin biosynthesis occurs mainly in the mitochondria, but there also exists an alternative synthesis route for CDP-diacylglycerol that takes place in the endoplasmic reticulum. This second route may supplement this pathway. All membrane-localized enzymes are coloured dark green in the image. First, dihydroxyacetone phosphate (or glycerone phosphate) from glycolysis is used by the cytosolic enzyme glycerol-3-phosphate dehydrogenase [NAD(+)] to synthesize sn-glycerol 3-phosphate. Second, the mitochondrial outer membrane enzyme glycerol-3-phosphate acyltransferase esterifies an acyl-group to the sn-1 position of sn-glycerol 3-phosphate to form 1-acyl-sn-glycerol 3-phosphate (lysophosphatidic acid or LPA). Third, the enzyme 1-acyl-sn-glycerol-3-phosphate acyltransferase converts LPA into phosphatidic acid (PA or 1,2-diacyl-sn-glycerol 3-phosphate) by esterifying an acyl-group to the sn-2 position of the glycerol backbone. PA is then transferred to the inner mitochondrial membrane to continue cardiolipin synthesis. Fourth, magnesium-dependent phosphatidate cytidylyltransferase catalyzes the conversion of PA into CDP-diacylglycerol. Fifth, CDP-diacylglycerol--glycerol-3-phosphate 3-phosphatidyltransferase synthesizes phosphatidylglycerophosphate (PGP). Sixth, phosphatidylglycerophosphatase and protein-tyrosine phosphatase dephosphorylates PGP to form phosphatidylglycerol (PG). Last, cardiolipin synthase catalyzes the synthesis of cardiolipin by transferring a phosphatidyl group from a second CDP-diacylglycerol to PG. It requires a divalent metal cation cofactor.

References:
PMID 16678169, PMID 21173190, PMID 22409430, PMID 16460752, PMID 24549054, PMID 7772607, PMID 14702039, PMID 17974005